Pyrimidine catabolism in Enterococcus faecium UAA910
Subsystem of AGORA2 Enterococcus faecium UAA910, a genome-scale metabolic model of Enterococcus faecium UAA910, version 2.01. It holds 7 reactions and 6 genes.

1. DCMP Deaminase, EC 3.5.4.12
   dCMP + Water + proton <=> dUMP + Ammonium  (cytosol)
   Genes: SMO_RS14175
   Rhea 22927; KEGG R01663; MetaNetX MNXR97185

2. Deoxycytidine Deaminase, EC 3.5.4.5
   Deoxycytidine + Water + proton => Deoxyuridine + Ammonium  (cytosol)
   Genes: SMO_RS03700
   Rhea 13436; KEGG R02485; MetaNetX MNXR97207

3. NAD dependent dihydoorotic acid dehydrogenase
   (S)-dihydroorotate + Nicotinamide adenine dinucleotide => proton + Nicotinamide adenine dinucleotide - reduced + Orotate  (cytosol)
   Genes: 1157477.3.831_11.peg or 1157477.3.832_10.peg

4. DUTP Diphosphatase, EC 3.6.1.-, 3.6.1.23, 3.6.1.9
   dUTP + Water => dUMP + proton + Diphosphate  (cytosol)
   Genes: SMO_RS12120
   Rhea 10251; KEGG R02100; MetaNetX MNXR97822

5. Cytidine Deaminase, EC 3.5.4.5
   Cytidine + Water + proton => Ammonium + Uridine  (cytosol)
   Genes: SMO_RS03700
   Rhea 16072; KEGG R01878; MetaNetX MNXR97039

6. Pyrimidine-Nucleoside Phosphorylase (Uracil), EC 2.4.2.2, 2.4.2.3
   hydrogenphosphate + Uridine <=> alpha-D-Ribose 1-phosphate + uracil  (cytosol)
   Genes: SMO_RS03690
   Rhea 24391; KEGG R01876; MetaNetX MNXR103377

7. pyrimidine nucleoside phosphorylase cytosine, EC 2.4.2.2
   cytosine + alpha-D-Ribose 1-phosphate <=> Cytidine + hydrogenphosphate  (cytosol)
   Genes: SMO_RS03690
   MetaNetX MNXR4547